Putida_base (Unsaif/metabolic_modelling_advancements): Threonine and Lysine Metabolism
Organism: an organism or community that the file does not name
14 reactions and 21 genes.
The model file names no subsystems; reactions are grouped by the subsystem or pathway that their identifiers have in BiGG, VMH, KEGG or MetaCyc, so a group may be only a fragment of its pathway.

1. Aspartate kinase (ASPK), EC 2.7.2.4
   L-Aspartate + ATP <=> 4-Phospho-L-aspartate + ADP  (cytosol)
   Genes: NP_746584.1

2. Aspartate-semialdehyde dehydrogenase (ASAD), EC 1.2.1.11
   L-Aspartate 4-semialdehyde + Nicotinamide adenine dinucleotide phosphate + Phosphate <=> 4-Phospho-L-aspartate + H+ + Nicotinamide adenine dinucleotide phosphate - reduced  (cytosol)
   Genes: NP_744143.1

3. L-allo-threonine dehydrogenase (ATHRDHr), EC 1.1.1.381
   L-Allo-threonine + Nicotinamide adenine dinucleotide phosphate <=> L-2-Amino-3-oxobutanoate + H+ + Nicotinamide adenine dinucleotide phosphate - reduced  (cytosol)
   Genes: NP_743434.1 or NP_746967.1

4. Homoserine dehydrogenase (NADPH) (HSDy), EC 1.1.1.3
   L-Homoserine + Nicotinamide adenine dinucleotide phosphate <=> L-Aspartate 4-semialdehyde + H+ + Nicotinamide adenine dinucleotide phosphate - reduced  (cytosol)
   Genes: NP_742825.1

5. Dihydrodipicolinate synthase (DHDPS)
   L-Aspartate 4-semialdehyde + Pyruvate => 2,3-Dihydrodipicolinate + H+ + 2 H2O  (cytosol)
   Genes: NP_743397.1 or NP_743417.1 or NP_744783.1

6. Dihydrodipicolinate reductase (NADPH) (DHDPRy), EC 1.3.1.26
   2,3-Dihydrodipicolinate + H+ + Nicotinamide adenine dinucleotide phosphate - reduced => Nicotinamide adenine dinucleotide phosphate + 2,3,4,5-Tetrahydrodipicolinate  (cytosol)
   Genes: NP_746833.1

7. Tetrahydrodipicolinate succinylase (THDPS), EC 2.3.1.117
   H2O + Succinyl-CoA + 2,3,4,5-Tetrahydrodipicolinate => Coenzyme A + N-Succinyl-2-L-amino-6-oxoheptanedioate  (cytosol)
   Genes: NP_743687.1

8. Succinyldiaminopimelate transaminase (SDPTA), EC 2.6.1.17
   2-Oxoglutarate + N-Succinyl-LL-2,6-diaminoheptanedioate <=> L-Glutamate + N-Succinyl-2-L-amino-6-oxoheptanedioate  (cytosol)
   Genes: NP_743745.1 or NP_745916.1

9. Homoserine kinase (HSK), EC 2.7.1.39
   ATP + L-Homoserine => ADP + H+ + O-Phospho-L-homoserine  (cytosol)
   Genes: NP_742291.1

10. Threonine synthase (THRS), EC 4.2.3.1
   H2O + O-Phospho-L-homoserine => Phosphate + L-Threonine  (cytosol)
   Genes: NP_743629.1

11. Succinyl-diaminopimelate desuccinylase (SDPDS), EC 3.5.1.18
   H2O + N-Succinyl-LL-2,6-diaminoheptanedioate => LL-2,6-Diaminoheptanedioate + Succinate  (cytosol)
   Genes: NP_742372.1 or NP_743682.1

12. Diaminopimelate epimerase (DAPE), EC 5.1.1.7
   LL-2,6-Diaminoheptanedioate <=> Meso-2,6-Diaminoheptanedioate  (cytosol)
   Genes: NP_745920.1 or NP_747329.1

13. Diaminopimelate decarboxylase (DAPDC), EC 4.1.1.20
   Meso-2,6-Diaminoheptanedioate + H+ => CO2 + L-Lysine  (cytosol)
   Genes: NP_744227.1 or NP_747328.1

14. Lysine decarboxylase (LYSDC), EC 4.1.1.18
   H+ + L-Lysine => 1,5-Diaminopentane + CO2  (cytosol)
   Genes: YP_009237131.1